AGORA2 Escherichia coli KTE119: Plant polysaccharide degradation
Organism: Escherichia coli KTE119
7 reactions and 6 genes.

reaction | equation | compartment | EC | gene rule | PMID
ABGAFT: UDP-apiose:apigenin 7-O-beta-D-glucoside 2-O-beta-D-apiofuranosyltransferase | Apigenin 7-O-beta-D-glucoside + UDP-apiose <=> Apigenin 7-O-[beta-D-apiosyl-(1->2)-beta-D-glucoside] + H+ + UDP | cytosol | - | A1Y7_RS19825 | -
ARABPT: ATP:L-arabinose 1-phosphotransferase | L-arabinose + ATP <=> ADP + beta-L-Arabinose 1-phosphate | cytosol | - | WP_000144073.1 or A1Y7_RS02060 | -
GALS3: a-galactosidase (melibiose) | H2O + Melibiose => D-Galactose + D-glucose | cytosol | 3.2.1.22 | A1Y7_RS23550 | -
STYSGH: a-galactosidase (stachyose) | H2O + Stachyose <=> D-Galactose + Raffinose | cytosol | 3.2.1.22 | A1Y7_RS23550 | -
RAFGH: Raffinose galactohydrolase | H2O + Raffinose => D-Galactose + Sucrose | cytosol | 3.2.1.22 | A1Y7_RS23550 | -
SUCR: sucrose hydrolyzing enzyme | H2O + Sucrose => D-Fructose + D-glucose | cytosol | 3.2.1.26 | A1Y7_RS18385 | -
VCNH: Vicianin hydrolase | Benzaldehyde cyanohydrin + Vicianose <=> H2O + (R)-Vicianin | cytosol | - | A1Y7_RS03100 | -

Genes: A1Y7_RS19825, WP_000144073.1, A1Y7_RS02060, A1Y7_RS23550, A1Y7_RS18385, A1Y7_RS03100